AGORA 1.03 Acinetobacter junii SH205: Purine synthesis
Organism: Acinetobacter junii SH205
12 reactions and 11 genes.

1. adenylsuccinate lyase, EC 4.3.2.2
   N6-(1,2-Dicarboxyethyl)-AMP <-> AMP + Fumarate  (cytosol)
   Genes: 575587.3.peg.1301

2. adenylosuccinate lyase, EC 4.3.2.2
   (S)-2-[5-Amino-1-(5-phospho-D-ribosyl)imidazole-4-carboxamido]succinate <-> 5-Amino-1-(5-Phospho-D-ribosyl)imidazole-4-carboxamide + Fumarate  (cytosol)
   Genes: 575587.3.peg.1301

3. Phosphoribosylaminoimidazolecarboxamide Formyltransferase, EC 2.1.2.3
   10-Formyltetrahydrofolate + 5-Amino-1-(5-Phospho-D-ribosyl)imidazole-4-carboxamide <-> 5-Formamido-1-(5-phospho-D-ribosyl)imidazole-4-carboxamide + 5,6,7,8-Tetrahydrofolate  (cytosol)
   Genes: 575587.3.peg.404

4. IMP Cyclohydrolase, EC 2.1.2.3, 3.5.4.10
   Water + IMP <-> 5-Formamido-1-(5-phospho-D-ribosyl)imidazole-4-carboxamide  (cytosol)
   Genes: 575587.3.peg.404

5. Glutamine Phosphoribosyldiphosphate Amidotransferase, EC 2.4.2.14
   L-glutamine + Water + 5-Phospho-alpha-D-ribose 1-diphosphate -> L-glutamate(1-) + Diphosphate + 5-Phospho-beta-D-ribosylamine  (cytosol)
   Genes: 575587.3.peg.543

6. phosphoribosylglycinamide synthetase
   ATP + Glycine + 5-Phospho-beta-D-ribosylamine -> ADP + N1-(5-Phospho-D-ribosyl)glycinamide + proton + hydrogenphosphate  (cytosol)
   Genes: 575587.3.peg.403

7. phosphoribosylglycinamide formyltransferase, irreversible
   10-Formyltetrahydrofolate + N1-(5-Phospho-D-ribosyl)glycinamide -> N2-Formyl-N1-(5-phospho-D-ribosyl)glycinamide + proton + 5,6,7,8-Tetrahydrofolate  (cytosol)
   Genes: 575587.3.peg.1454 or 575587.3.peg.568

8. Phosphoribosylformylglycinamidine Synthase, EC 6.3.5.3
   ATP + N2-Formyl-N1-(5-phospho-D-ribosyl)glycinamide + L-glutamine + Water -> ADP + 2-(Formamido)-N1-(5-phospho-D-ribosyl)acetamidine + L-glutamate(1-) + proton + hydrogenphosphate  (cytosol)
   Genes: 575587.3.peg.1432

9. phosphoribosylaminoimidazole synthase, EC 6.3.3.1
   ATP + 2-(Formamido)-N1-(5-phospho-D-ribosyl)acetamidine -> ADP + 5-amino-1-(5-phospho-D-ribosyl)imidazole + 2 proton + hydrogenphosphate  (cytosol)
   Genes: 575587.3.peg.1453

10. Phosphoribosylaminoimidazole carboxylase
   5-amino-1-(5-phospho-D-ribosyl)imidazole + ATP + Bicarbonate -> 5-amino-1-(5-phospho-D-ribosyl)imidazole-4-carboxylate + ADP + proton + hydrogenphosphate  (cytosol)
   Genes: 575587.3.peg.3037 and 575587.3.peg.3038

11. phosphoribosylaminoimidazolesuccinocarboxamide synthase, EC 6.3.2.6
   5-amino-1-(5-phospho-D-ribosyl)imidazole-4-carboxylate + L-aspartate(1-) + ATP -> (S)-2-[5-Amino-1-(5-phospho-D-ribosyl)imidazole-4-carboxamido]succinate + ADP + proton + hydrogenphosphate  (cytosol)
   Genes: 575587.3.peg.1946

12. GAR transformylase-T, EC 2.1.2, 2.1.2.-
   ATP + Formate + N1-(5-Phospho-D-ribosyl)glycinamide -> ADP + N2-Formyl-N1-(5-phospho-D-ribosyl)glycinamide + proton + hydrogenphosphate  (cytosol)
   Genes: 575587.3.peg.568